A KEGG organism pathway
Organism: Paenarthrobacter aurescens (Prokaryotes > Bacteria > Actinomycetota > Paenarthrobacter)
The steps and any description are KEGG's general ones. This genome's genes are matched to them by orthology.

## Reaction sequence 1
1. L-Glutamyl-tRNA(Glu) => (S)-4-Amino-5-oxopentanoate. L-Glutamyl-tRNA(Glu) + NADPH + H+ <=> (S)-4-Amino-5-oxopentanoate + tRNA(Glu) + NADP+ (R04109, EC 1.2.1.70). Catalysed by glutamyl-tRNA reductase: hemA (AAur_2756).
2. (S)-4-Amino-5-oxopentanoate => 5-Aminolevulinate. 5-Aminolevulinate <=> (S)-4-Amino-5-oxopentanoate (R02272, EC 5.4.3.8). Catalysed by glutamate-1-semialdehyde 2,1-aminomutase: hemL (AAur_2747).
3. 5-Aminolevulinate => Porphobilinogen. 2 5-Aminolevulinate <=> Porphobilinogen + 2 H2O (R00036, EC 4.2.1.24). Catalysed by porphobilinogen synthase: hemB (AAur_2749).
4. Porphobilinogen => Hydroxymethylbilane. 4 Porphobilinogen + H2O <=> Hydroxymethylbilane + 4 Ammonia (R00084, EC 2.5.1.61). Catalysed by hydroxymethylbilane synthase: hemC (AAur_2751).
5. Hydroxymethylbilane => Uroporphyrinogen III. Hydroxymethylbilane <=> Uroporphyrinogen III + H2O (R03165, EC 4.2.1.75). Catalysed by uroporphyrinogen-III synthase: AAur_1396.
6. Uroporphyrinogen III => Precorrin 2. 2 S-Adenosyl-L-methionine + Uroporphyrinogen III <=> 2 S-Adenosyl-L-homocysteine + Precorrin 2 (R03194, EC 2.1.1.107). Catalysed by uroporphyrin-III C-methyltransferase / precorrin-2 dehydrogenase / sirohydrochlorin ferrochelatase: cobA (AAur_3076); uroporphyrin-III C-methyltransferase: cobA (AAur_1397).
7. Precorrin 2 => Sirohydrochlorin. Precorrin 2 + NAD+ <=> Sirohydrochlorin + NADH + H+ (R03947, EC 1.3.1.76). Catalysed by uroporphyrin-III C-methyltransferase / precorrin-2 dehydrogenase / sirohydrochlorin ferrochelatase: cobA.
8. Sirohydrochlorin => Siroheme. Siroheme + 2 H+ <=> Fe2+ + Sirohydrochlorin (R02864, EC 4.99.1.4). Catalysed by uroporphyrin-III C-methyltransferase / precorrin-2 dehydrogenase / sirohydrochlorin ferrochelatase: cobA.

## Reaction sequence 2 (genes listed for only part of it)
1. GTP => Formamidopyrimidine nucleoside triphosphate. GTP + H2O <=> Formamidopyrimidine nucleoside triphosphate (R00428, EC 3.5.4.16). Catalysed by GTP cyclohydrolase IA: folE (AAur_0139).
2. Formamidopyrimidine nucleoside triphosphate => 2,5-Diaminopyrimidine nucleoside triphosphate. Formamidopyrimidine nucleoside triphosphate + H2O <=> 2,5-Diaminopyrimidine nucleoside triphosphate + Formate (R05046, EC 3.5.4.16). Catalysed by GTP cyclohydrolase IA: folE.
3. 2,5-Diaminopyrimidine nucleoside triphosphate <=> 2,5-Diamino-6-(5'-triphosphoryl-3',4'-trihydroxy-2'-oxopentyl)-amino-4-oxopyrimidine (R05048, EC 3.5.4.16). Catalysed by GTP cyclohydrolase IA: folE.
4. 2,5-Diamino-6-(5'-triphosphoryl-3',4'-trihydroxy-2'-oxopentyl)-amino-4-oxopyrimidine => 7,8-Dihydroneopterin 3'-triphosphate. 7,8-Dihydroneopterin 3'-triphosphate + H2O <=> 2,5-Diamino-6-(5'-triphosphoryl-3',4'-trihydroxy-2'-oxopentyl)-amino-4-oxopyrimidine (R04639, EC 3.5.4.16). Catalysed by GTP cyclohydrolase IA: folE.
5. 7,8-Dihydroneopterin 3'-triphosphate => Dihydroneopterin phosphate. Reaction R04638. No gene is listed for this step.
6. Dihydroneopterin phosphate => 7,8-Dihydroneopterin. Reaction R04621. No gene is listed for this step.
Alternative to steps 5-6: 7,8-Dihydroneopterin 3'-triphosphate => 7,8-Dihydroneopterin. 7,8-Dihydroneopterin 3'-triphosphate + 3 H2O <=> 7,8-Dihydroneopterin + 3 Orthophosphate (R04620, EC 3.1.3.1). Catalysed by alkaline phosphatase D: AAur_3605.
7. 7,8-Dihydroneopterin => 6-(Hydroxymethyl)-7,8-dihydropterin. 7,8-Dihydroneopterin <=> Glycolaldehyde + 6-(Hydroxymethyl)-7,8-dihydropterin (R03504, EC 4.1.2.25). Catalysed by 7,8-dihydroneopterin aldolase/epimerase/oxygenase: folB (AAur_0141).
8. 6-(Hydroxymethyl)-7,8-dihydropterin => 6-Hydroxymethyl-7,8-dihydropterin diphosphate. ATP + 6-(Hydroxymethyl)-7,8-dihydropterin <=> AMP + 6-Hydroxymethyl-7,8-dihydropterin diphosphate (R03503, EC 2.7.6.3). Catalysed by 2-amino-4-hydroxy-6-hydroxymethyldihydropteridine diphosphokinase: folK (AAur_0142).
9. From the product of step 7: 6-(Hydroxymethyl)-7,8-dihydropterin => Dihydropteroate. 6-(Hydroxymethyl)-7,8-dihydropterin + 4-Aminobenzoate <=> Dihydropteroate + H2O (R03066, EC 2.5.1.15). Catalysed by dihydropteroate synthase: folP (AAur_0140).
10. From the product of step 8: 6-Hydroxymethyl-7,8-dihydropterin diphosphate => Dihydropteroate. 6-Hydroxymethyl-7,8-dihydropterin diphosphate + 4-Aminobenzoate <=> Diphosphate + Dihydropteroate (R03067, EC 2.5.1.15). Catalysed by dihydropteroate synthase: folP.
11. Dihydropteroate => Dihydrofolate. ATP + Dihydropteroate + L-Glutamate <=> ADP + Orthophosphate + Dihydrofolate (R02237, EC 6.3.2.12, 6.3.2.17). Catalysed by dihydrofolate synthase / folylpolyglutamate synthase: folC (AAur_2373).
12. Dihydrofolate <=> Tetrahydrofolate. Tetrahydrofolate + NAD+ <=> Dihydrofolate + NADH + H+ (R00936, EC 1.5.1.3). Catalysed by dihydrofolate reductase: folA (AAur_2993). Alternatively: Tetrahydrofolate + NADP+ <=> Dihydrofolate + NADPH + H+ (R00939, EC 1.5.1.3). Catalysed by dihydrofolate reductase: folA.

## Reaction sequence 3
1. L-Aspartate => Iminoaspartate. L-Aspartate + Oxygen <=> Iminoaspartate + Hydrogen peroxide (R00481, EC 1.4.3.16). Catalysed by L-aspartate oxidase: nadB (AAur_2533). Alternatively: L-Aspartate + NAD+ <=> Iminoaspartate + NADH + H+ (R07410, EC 1.4.1.21). Catalysed by aspartate dehydrogenase: AAur_1938. Alternatively: L-Aspartate + NADP+ <=> Iminoaspartate + NADPH + H+ (R07407, EC 1.4.1.21). Catalysed by aspartate dehydrogenase: AAur_1938.
2. Iminoaspartate => Quinolinate. Quinolinate + 2 H2O + Orthophosphate <=> Iminoaspartate + Glycerone phosphate (R04292, EC 2.5.1.72). Catalysed by quinolinate synthase: nadA (AAur_2534).
3. Quinolinate => Nicotinate D-ribonucleotide. Nicotinate D-ribonucleotide + Diphosphate + CO2 <=> Quinolinate + 5-Phospho-alpha-D-ribose 1-diphosphate (R03348, EC 2.4.2.19). Catalysed by nicotinate-nucleotide pyrophosphorylase (carboxylating): nadC (AAur_2532).
4. Nicotinate D-ribonucleotide => Deamino-NAD+. ATP + Nicotinate D-ribonucleotide <=> Diphosphate + Deamino-NAD+ (R03005, EC 2.7.7.18). Catalysed by nicotinate-nucleotide adenylyltransferase: nadD (AAur_2361).
5. Deamino-NAD+ => NAD+. ATP + Deamino-NAD+ + Ammonia <=> AMP + Diphosphate + NAD+ (R00189, EC 6.3.1.5). Catalysed by NAD+ synthase: nadE (AAur_0519).

## Reaction sequence 4
1. UMP <=> UDP. ATP + UMP <=> ADP + UDP (R00158, EC 2.7.4.22). Catalysed by uridylate kinase: pyrH (AAur_1505).
2. UDP <=> UTP. ATP + UDP <=> ADP + UTP (R00156, EC 2.7.4.6). Catalysed by nucleoside-diphosphate kinase: ndk (AAur_2371).
3. UTP => CTP. ATP + UTP + Ammonia <=> ADP + Orthophosphate + CTP (R00571, EC 6.3.4.2). Catalysed by CTP synthase: pyrG (AAur_1655). Alternatively: ATP + UTP + L-Glutamine + H2O <=> ADP + Orthophosphate + CTP + L-Glutamate (R00573, EC 6.3.4.2). Catalysed by CTP synthase: pyrG.
4. CTP <=> CDP. ATP + CDP <=> ADP + CTP (R00570, EC 2.7.4.6). Catalysed by nucleoside-diphosphate kinase: ndk.

## Reaction sequence 5
1. L-Valine <=> 3-Methyl-2-oxobutanoic acid. L-Valine + 2-Oxoglutarate <=> 3-Methyl-2-oxobutanoic acid + L-Glutamate (R01214, EC 2.6.1.42). Catalysed by branched-chain amino acid aminotransferase: ilvE (AAur_2497).
2. 3-Methyl-2-oxobutanoic acid => 2-Dehydropantoate. 5,10-Methylenetetrahydrofolate + 3-Methyl-2-oxobutanoic acid + H2O <=> Tetrahydrofolate + 2-Dehydropantoate (R01226, EC 2.1.2.11). Catalysed by 3-methyl-2-oxobutanoate hydroxymethyltransferase: panB (AAur_1730).
3. 2-Dehydropantoate => (R)-Pantoate. (R)-Pantoate + NADP+ <=> 2-Dehydropantoate + NADPH + H+ (R02472, EC 1.1.1.169). Catalysed by 2-dehydropantoate 2-reductase: panE (AAur_0936), AAur_pTC20171.
4. New starting compound: L-Aspartate => beta-Alanine. L-Aspartate <=> beta-Alanine + CO2 (R00489, EC 4.1.1.11). Catalysed by aspartate 1-decarboxylase: panD (AAur_3720), panD (AAur_pTC20125).
5. (R)-Pantoate + beta-Alanine => Pantothenate. ATP + (R)-Pantoate + beta-Alanine <=> AMP + Diphosphate + Pantothenate (R02473, EC 6.3.2.1). Catalysed by pantoate--beta-alanine ligase: panC (AAur_0147).

## Reaction sequence 6
1. Pantothenate => D-4'-Phosphopantothenate. ATP + Pantothenate <=> ADP + D-4'-Phosphopantothenate (R03018, EC 2.7.1.33). Catalysed by type I pantothenate kinase: coaA (AAur_2901).
2. D-4'-Phosphopantothenate => (R)-4'-Phosphopantothenoyl-L-cysteine. CTP + D-4'-Phosphopantothenate + L-Cysteine <=> CMP + Diphosphate + (R)-4'-Phosphopantothenoyl-L-cysteine (R04231, EC 6.3.2.5). Catalysed by phosphopantothenoylcysteine decarboxylase / phosphopantothenate---cysteine ligase: coaBC (AAur_2260).
3. (R)-4'-Phosphopantothenoyl-L-cysteine => Pantetheine 4'-phosphate. (R)-4'-Phosphopantothenoyl-L-cysteine <=> Pantetheine 4'-phosphate + CO2 (R03269, EC 4.1.1.36). Catalysed by phosphopantothenoylcysteine decarboxylase / phosphopantothenate---cysteine ligase: coaBC.
4. Pantetheine 4'-phosphate => Dephospho-CoA. ATP + Pantetheine 4'-phosphate <=> Diphosphate + Dephospho-CoA (R03035, EC 2.7.7.3). Catalysed by pantetheine-phosphate adenylyltransferase: coaD (AAur_2473).
5. Dephospho-CoA => CoA. ATP + Dephospho-CoA <=> ADP + CoA (R00130, EC 2.7.1.24). Catalysed by dephospho-CoA kinase: coaE (AAur_2070).

## Reaction sequence 7
1. Pimeloyl-[acyl-carrier protein] => 8-Amino-7-oxononanoate. Pimeloyl-[acyl-carrier protein] + L-Alanine <=> 8-Amino-7-oxononanoate + Acyl-carrier protein + CO2 (R10124, EC 2.3.1.47). Catalysed by 8-amino-7-oxononanoate synthase: bioF (AAur_1088).
2. New starting compound: Pimeloyl-CoA => 8-Amino-7-oxononanoate. Pimeloyl-CoA + L-Alanine <=> 8-Amino-7-oxononanoate + CoA + CO2 (R03210, EC 2.3.1.47). Catalysed by 8-amino-7-oxononanoate synthase: bioF.
3. 8-Amino-7-oxononanoate => 7,8-Diaminononanoate. S-Adenosyl-L-methionine + 8-Amino-7-oxononanoate <=> S-Adenosyl-4-methylthio-2-oxobutanoate + 7,8-Diaminononanoate (R03231, EC 2.6.1.62). Catalysed by adenosylmethionine---8-amino-7-oxononanoate aminotransferase: bioA (AAur_1089).
4. 7,8-Diaminononanoate => Dethiobiotin. ATP + 7,8-Diaminononanoate + CO2 <=> ADP + Orthophosphate + Dethiobiotin (R03182, EC 6.3.3.3). Catalysed by dethiobiotin synthetase: bioD (AAur_1087).
5. Dethiobiotin => Biotin. Dethiobiotin + Sulfur donor + 2 S-Adenosyl-L-methionine + 2 e- + 2 H+ <=> Biotin + 2 L-Methionine + 2 5'-Deoxyadenosine (R01078, EC 2.8.1.6). Catalysed by biotin synthase: bioB (AAur_1091).

## Reaction sequence 8
1. IMP => N6-(1,2-Dicarboxyethyl)-AMP. GTP + IMP + L-Aspartate <=> GDP + Orthophosphate + N6-(1,2-Dicarboxyethyl)-AMP (R01135, EC 6.3.4.4). Catalysed by adenylosuccinate synthase: purA (AAur_0563).
2. N6-(1,2-Dicarboxyethyl)-AMP => AMP. N6-(1,2-Dicarboxyethyl)-AMP <=> Fumarate + AMP (R01083, EC 4.3.2.2). Catalysed by adenylosuccinate lyase: purB (AAur_3897).
3. AMP => ADP. ATP + AMP <=> 2 ADP (R00127, EC 2.7.4.3). Catalysed by adenylate kinase: adk (AAur_2928), adk (AAur_3426), adk (AAur_pTC20149).
4. ADP => ATP. ATP + NDP <=> ADP + Nucleoside triphosphate (R00331, EC 2.7.4.6). Catalysed by nucleoside-diphosphate kinase: ndk.

## Reaction sequence 9
1. Tetrahydrofolate => 5,10-Methylenetetrahydrofolate. 5,10-Methylenetetrahydrofolate + Glycine + H2O <=> Tetrahydrofolate + L-Serine (R00945, EC 2.1.2.1). Catalysed by glycine hydroxymethyltransferase: glyA (AAur_1227), glyA (AAur_3825), glyA (AAur_4004).
2. 5,10-Methylenetetrahydrofolate <=> 5,10-Methenyltetrahydrofolate. 5,10-Methylenetetrahydrofolate + NADP+ <=> 5,10-Methenyltetrahydrofolate + NADPH (R01220, EC 1.5.1.5). Catalysed by methylenetetrahydrofolate dehydrogenase (NADP+) / methenyltetrahydrofolate cyclohydrolase: folD (AAur_0482), AAur_1228.
3. 5,10-Methenyltetrahydrofolate <=> 10-Formyltetrahydrofolate. 5,10-Methenyltetrahydrofolate + H2O <=> 10-Formyltetrahydrofolate + H+ (R01655, EC 3.5.4.9). Catalysed by methylenetetrahydrofolate dehydrogenase (NADP+) / methenyltetrahydrofolate cyclohydrolase: folD, AAur_1228; methenyltetrahydrofolate cyclohydrolase: AAur_0483.
4. 10-Formyltetrahydrofolate => Tetrahydrofolate. Tetrahydrofolate + Formate + ATP <=> ADP + Orthophosphate + 10-Formyltetrahydrofolate (R00943, EC 6.3.4.3). Catalysed by formate--tetrahydrofolate ligase: fhs (AAur_2892).

## Reaction sequence 10
1. Octanoyl-[acp] => [Lipoyl-carrier protein E2]-N6-octanoyl-L-lysine. Octanoyl-[acp] + Lipoyl-carrier protein E2 <=> [Lipoyl-carrier protein E2]-N6-octanoyl-L-lysine + Acyl-carrier protein (R12427, EC 2.3.1.181). Catalysed by lipoyl(octanoyl) transferase: lipB (AAur_1748).
2. [Lipoyl-carrier protein E2]-N6-octanoyl-L-lysine => Enzyme N6-(dihydrolipoyl)lysine. [Lipoyl-carrier protein E2]-N6-octanoyl-L-lysine + [Fe-S] cluster scaffold protein carrying a [4Fe-4S]2+ cluster + 2 S-Adenosyl-L-methionine + 2 Reduced [2Fe-2S] ferredoxin + 8 H+ <=> Enzyme N6-(dihydrolipoyl)lysine + [Fe-S] cluster scaffold protein + 2 Hydrogen sulfide + 4 Fe2+ + 2 L-Methionine + 2 5'-Deoxyadenosine + 2 Oxidized [2Fe-2S] ferredoxin (R12423, EC 2.8.1.8). Catalysed by lipoyl synthase: lipA (AAur_1747), lipA (AAur_4002).
3. From the substrate of step 1: Octanoyl-[acp] => [Glycine cleavage system H]-N6-octanoyl-L-lysine. Octanoyl-[acp] + Glycine cleavage system H <=> [Glycine cleavage system H]-N6-octanoyl-L-lysine + Acyl-carrier protein (R12428, EC 2.3.1.181). Catalysed by lipoyl(octanoyl) transferase: lipB.
4. [Glycine cleavage system H]-N6-octanoyl-L-lysine => Dihydrolipoylprotein. [Glycine cleavage system H]-N6-octanoyl-L-lysine + [Fe-S] cluster scaffold protein carrying a [4Fe-4S]2+ cluster + 2 S-Adenosyl-L-methionine + 2 Reduced [2Fe-2S] ferredoxin + 8 H+ <=> Dihydrolipoylprotein + [Fe-S] cluster scaffold protein + 2 Hydrogen sulfide + 4 Fe2+ + 2 L-Methionine + 2 5'-Deoxyadenosine + 2 Oxidized [2Fe-2S] ferredoxin (R12424, EC 2.8.1.8). Catalysed by lipoyl synthase: lipA.

## Reaction sequence 11 (genes listed for only part of it)
1. L-Glutamate => L-Glutamyl-tRNA(Glu). tRNA(Glu) + L-Glutamate + ATP <=> L-Glutamyl-tRNA(Glu) + Diphosphate + AMP (R05578, EC 6.1.1.17). Catalysed by glutamyl-tRNA synthetase: gltX (AAur_2494), AAur_3812.
2. L-Glutamyl-tRNA(Glu) => (S)-4-Amino-5-oxopentanoate. Reaction R04109 (hemA), as in step 1 of reaction sequence 1.
3. (S)-4-Amino-5-oxopentanoate => 5-Aminolevulinate. Reaction R02272 (hemL), as in step 2 of reaction sequence 1.
4. 5-Aminolevulinate => Porphobilinogen. Reaction R00036 (hemB), as in step 3 of reaction sequence 1.
5. Porphobilinogen => Hydroxymethylbilane. Reaction R00084 (hemC), as in step 4 of reaction sequence 1.
6. Hydroxymethylbilane => Uroporphyrinogen III. Reaction R03165 (AAur_1396), as in step 5 of reaction sequence 1.
7. Uroporphyrinogen III => Coproporphyrinogen III. Uroporphyrinogen III <=> Coproporphyrinogen III + 4 CO2 (R03197, EC 4.1.1.37). Catalysed by uroporphyrinogen decarboxylase: hemE (AAur_2755).
8. Coproporphyrinogen III => Protoporphyrinogen IX. Reaction R03220 or R06895. No gene is listed for this step.
9. Protoporphyrinogen IX => Protoporphyrin. Protoporphyrinogen IX + 3 Oxygen <=> Protoporphyrin + 3 Hydrogen peroxide (R03222, EC 1.3.3.4). Catalysed by protoporphyrinogen/coproporphyrinogen III oxidase: hemG (AAur_2754).
10. Protoporphyrin => Heme. Protoporphyrin + Fe2+ <=> Heme + 2 H+ (R00310, EC 4.98.1.1). Catalysed by protoporphyrin/coproporphyrin ferrochelatase: AAur_2752.

## Reaction sequence 12 (genes listed for only part of it)
1. L-Glutamyl-tRNA(Glu) => (S)-4-Amino-5-oxopentanoate. Reaction R04109 (hemA), as in step 1 of reaction sequence 1.
2. (S)-4-Amino-5-oxopentanoate => 5-Aminolevulinate. Reaction R02272 (hemL), as in step 2 of reaction sequence 1.
3. 5-Aminolevulinate => Porphobilinogen. Reaction R00036 (hemB), as in step 3 of reaction sequence 1.
4. Porphobilinogen => Hydroxymethylbilane. Reaction R00084 (hemC), as in step 4 of reaction sequence 1.
5. Hydroxymethylbilane => Uroporphyrinogen III. Reaction R03165 (AAur_1396), as in step 5 of reaction sequence 1.
6. Uroporphyrinogen III => Coproporphyrinogen III. Reaction R03197 (hemE), as in step 7 of reaction sequence 11.
7. Coproporphyrinogen III => Coproporphyrin III. Coproporphyrinogen III + 3 Oxygen <=> Coproporphyrin III + 3 Hydrogen peroxide (R04178, EC 1.3.3.15). Catalysed by protoporphyrinogen/coproporphyrinogen III oxidase: hemG.
8. Coproporphyrin III => Fe-coproporphyrin III. Fe-coproporphyrin III + 2 H+ <=> Coproporphyrin III + Fe2+ (R11329, EC 4.99.1.9). Catalysed by protoporphyrin/coproporphyrin ferrochelatase: AAur_2752.
9. Fe-coproporphyrin III => Heme. Reaction R11522. No gene is listed for this step.

## Reaction sequence 13 (genes listed for only part of it)
1. Chorismate <=> Isochorismate (R01717, EC 5.4.4.2). Catalysed by menaquinone-specific isochorismate synthase: AAur_3103.
2. Isochorismate => 2-Succinyl-5-enolpyruvyl-6-hydroxy-3-cyclohexene-1-carboxylate. Isochorismate + 2-Oxoglutarate <=> 2-Succinyl-5-enolpyruvyl-6-hydroxy-3-cyclohexene-1-carboxylate + CO2 (R08165, EC 2.2.1.9). Catalysed by 2-succinyl-5-enolpyruvyl-6-hydroxy-3-cyclohexene-1-carboxylate synthase: menD (AAur_3107).
3. 2-Succinyl-5-enolpyruvyl-6-hydroxy-3-cyclohexene-1-carboxylate => (1R,6R)-6-Hydroxy-2-succinylcyclohexa-2,4-diene-1-carboxylate. Reaction R08166. No gene is listed for this step.
4. (1R,6R)-6-Hydroxy-2-succinylcyclohexa-2,4-diene-1-carboxylate => 2-Succinylbenzoate. 2-Succinylbenzoate + H2O <=> (1R,6R)-6-Hydroxy-2-succinylcyclohexa-2,4-diene-1-carboxylate (R04031, EC 4.2.1.113). Catalysed by o-succinylbenzoate synthase: menC (AAur_3115).
5. 2-Succinylbenzoate => 2-Succinylbenzoyl-CoA. ATP + 2-Succinylbenzoate + CoA <=> AMP + Diphosphate + 2-Succinylbenzoyl-CoA (R04030, EC 6.2.1.26). Catalysed by o-succinylbenzoate---CoA ligase: menE (AAur_3276).
6. 2-Succinylbenzoyl-CoA => 1,4-Dihydroxy-2-naphthoyl-CoA. 2-Succinylbenzoyl-CoA <=> 1,4-Dihydroxy-2-naphthoyl-CoA + H2O (R07263, EC 4.1.3.36). Catalysed by naphthoate synthase: menB (AAur_3275).
7. 1,4-Dihydroxy-2-naphthoyl-CoA => 1,4-Dihydroxy-2-naphthoate. Reaction R07262. No gene is listed for this step.
8. 1,4-Dihydroxy-2-naphthoate + all-trans-Polyprenyl diphosphate => Demethylmenaquinol. all-trans-Polyprenyl diphosphate + 1,4-Dihydroxy-2-naphthoate <=> Demethylmenaquinol + Diphosphate + CO2 (R10757, EC 2.5.1.74). Catalysed by 1,4-dihydroxy-2-naphthoate polyprenyltransferase: menA (AAur_3277).
9. Demethylmenaquinol => Menaquinol. Demethylmenaquinol + S-Adenosyl-L-methionine <=> Menaquinol + S-Adenosyl-L-homocysteine (R09736, EC 2.1.1.163). Catalysed by demethylmenaquinone methyltransferase / 2-methoxy-6-polyprenyl-1,4-benzoquinol methylase: AAur_3102.

## Reaction sequence 14
1. L-Glutamine => Carbamoyl phosphate. 2 ATP + L-Glutamine + HCO3- + H2O <=> 2 ADP + Orthophosphate + L-Glutamate + Carbamoyl phosphate (R00575, EC 6.3.5.5). Catalysed by carbamoyl-phosphate synthase large subunit: carB (AAur_2265); carbamoyl-phosphate synthase small subunit: carA (AAur_2266).
2. Carbamoyl phosphate => N-Carbamoyl-L-aspartate. Carbamoyl phosphate + L-Aspartate <=> Orthophosphate + N-Carbamoyl-L-aspartate (R01397, EC 2.1.3.2). Catalysed by aspartate carbamoyltransferase catalytic subunit: pyrB (AAur_2269).
3. N-Carbamoyl-L-aspartate => (S)-Dihydroorotate. (S)-Dihydroorotate + H2O <=> N-Carbamoyl-L-aspartate (R01993, EC 3.5.2.3). Catalysed by dihydroorotase: pyrC (AAur_2268).
4. (S)-Dihydroorotate => Orotate. (S)-Dihydroorotate + Quinone <=> Orotate + Hydroquinone (R01868, EC 1.3.5.2). Catalysed by dihydroorotate dehydrogenase: pyrD (AAur_2219).
5. Orotate + 5-Phospho-alpha-D-ribose 1-diphosphate => Orotidine 5'-phosphate. Orotidine 5'-phosphate + Diphosphate <=> Orotate + 5-Phospho-alpha-D-ribose 1-diphosphate (R01870, EC 2.4.2.10). Catalysed by orotate phosphoribosyltransferase: pyrE (AAur_0535).
6. Orotidine 5'-phosphate => UMP. Orotidine 5'-phosphate <=> UMP + CO2 (R00965, EC 4.1.1.23). Catalysed by orotidine-5'-phosphate decarboxylase: pyrF (AAur_2264).

## Reaction sequence 15 (genes listed for only part of it)
1. Malonyl-[acyl-carrier protein] => Malonyl-[acp] methyl ester. Reaction R09543. No gene is listed for this step.
2. Malonyl-[acp] methyl ester => 3-Ketoglutaryl-[acp] methyl ester. Malonyl-[acp] methyl ester + Malonyl-[acyl-carrier protein] <=> 3-Ketoglutaryl-[acp] methyl ester + CO2 + Acyl-carrier protein (R10115, EC 2.3.1.179). Catalysed by 3-oxoacyl-[acyl-carrier-protein] synthase II: AAur_2438.
3. 3-Ketoglutaryl-[acp] methyl ester => 3-Hydroxyglutaryl-[acp] methyl ester. 3-Ketoglutaryl-[acp] methyl ester + NADPH + H+ <=> 3-Hydroxyglutaryl-[acp] methyl ester + NADP+ (R10116, EC 1.1.1.100). Catalysed by 3-oxoacyl-[acyl-carrier protein] reductase: AAur_0961, AAur_1076, fabG (AAur_2120), AAur_2141, AAur_2331.
4. 3-Hydroxyglutaryl-[acp] methyl ester => Enoylglutaryl-[acp] methyl ester. 3-Hydroxyglutaryl-[acp] methyl ester <=> Enoylglutaryl-[acp] methyl ester + H2O (R10117, EC 4.2.1.59). Catalysed by 3-hydroxyacyl-[acyl-carrier-protein] dehydratase: fabZ (AAur_2333).
5. Enoylglutaryl-[acp] methyl ester => Glutaryl-[acp] methyl ester. Reaction R10118. No gene is listed for this step.
6. Glutaryl-[acp] methyl ester => 3-Ketopimeloyl-[acp] methyl ester. Glutaryl-[acp] methyl ester + Malonyl-[acyl-carrier protein] <=> 3-Ketopimeloyl-[acp] methyl ester + CO2 + Acyl-carrier protein (R10119, EC 2.3.1.179). Catalysed by 3-oxoacyl-[acyl-carrier-protein] synthase II: AAur_2438.
7. 3-Ketopimeloyl-[acp] methyl ester => 3-Hydroxypimeloyl-[acp] methyl ester. 3-Ketopimeloyl-[acp] methyl ester + NADPH + H+ <=> 3-Hydroxypimeloyl-[acp] methyl ester + NADP+ (R10120, EC 1.1.1.100). Catalysed by 3-oxoacyl-[acyl-carrier protein] reductase: AAur_0961, AAur_1076, fabG, AAur_2141, AAur_2331.
8. 3-Hydroxypimeloyl-[acp] methyl ester => Enoylpimeloyl-[acp] methyl ester. 3-Hydroxypimeloyl-[acp] methyl ester <=> Enoylpimeloyl-[acp] methyl ester + H2O (R10121, EC 4.2.1.59). Catalysed by 3-hydroxyacyl-[acyl-carrier-protein] dehydratase: fabZ.
9. Enoylpimeloyl-[acp] methyl ester => Pimeloyl-[acyl-carrier protein] methyl ester. Reaction R10122. No gene is listed for this step.
10. Pimeloyl-[acyl-carrier protein] methyl ester => Pimeloyl-[acyl-carrier protein]. Reaction R09725. No gene is listed for this step.

## Reaction sequence 16 (genes listed for only part of it)
1. Sulfur-carrier protein => Adenylyl-[sulfur-carrier protein]. Reaction R07459. No gene is listed for this step.
2. Adenylyl-[sulfur-carrier protein] => Thiocarboxy-[sulfur-carrier protein]. Reaction R07461. No gene is listed for this step.
3. New starting compound: Glycine => Iminoglycine. Glycine + Oxygen <=> Iminoglycine + Hydrogen peroxide (R07463, EC 1.4.3.19). Catalysed by glycine oxidase: thiO (AAur_2764).
4. 1-Deoxy-D-xylulose 5-phosphate + Iminoglycine + Thiocarboxy-[sulfur-carrier protein] => 2-[(2R,5Z)-2-Carboxy-4-methylthiazol-5(2H)-ylidene]ethyl phosphate. 1-Deoxy-D-xylulose 5-phosphate + Iminoglycine + Thiocarboxy-[sulfur-carrier protein] <=> 2-[(2R,5Z)-2-Carboxy-4-methylthiazol-5(2H)-ylidene]ethyl phosphate + Sulfur-carrier protein + 2 H2O (R10247, EC 2.8.1.10). Catalysed by thiazole synthase: AAur_2762.
5. 2-[(2R,5Z)-2-Carboxy-4-methylthiazol-5(2H)-ylidene]ethyl phosphate => 2-(2-Carboxy-4-methylthiazol-5-yl)ethyl phosphate. Reaction R09977. No gene is listed for this step.
6. New starting compound: Aminoimidazole ribotide => 4-Amino-2-methyl-5-(phosphooxymethyl)pyrimidine. Aminoimidazole ribotide + S-Adenosyl-L-methionine <=> 4-Amino-2-methyl-5-(phosphooxymethyl)pyrimidine + 5'-Deoxyadenosine + L-Methionine + Formate + CO (R03472, EC 4.1.99.17). Catalysed by phosphomethylpyrimidine synthase: thiC (AAur_2457), thiC (AAur_pTC10266).
7. 4-Amino-2-methyl-5-(phosphooxymethyl)pyrimidine => 4-Amino-5-hydroxymethyl-2-methylpyrimidine diphosphate. ATP + 4-Amino-2-methyl-5-(phosphooxymethyl)pyrimidine <=> ADP + 4-Amino-5-hydroxymethyl-2-methylpyrimidine diphosphate (R04509, EC 2.7.4.7). Catalysed by hydroxymethylpyrimidine/phosphomethylpyrimidine kinase: thiD (AAur_2368).
8. 4-Amino-5-hydroxymethyl-2-methylpyrimidine diphosphate + 2-(2-Carboxy-4-methylthiazol-5-yl)ethyl phosphate => Thiamin monophosphate. 4-Amino-5-hydroxymethyl-2-methylpyrimidine diphosphate + 2-(2-Carboxy-4-methylthiazol-5-yl)ethyl phosphate <=> Thiamin monophosphate + Diphosphate + CO2 (R10712, EC 2.5.1.3). Catalysed by thiamine-phosphate pyrophosphorylase: thiE (AAur_2765).
9. Thiamin monophosphate => Thiamin diphosphate. ATP + Thiamin monophosphate <=> ADP + Thiamin diphosphate (R00617, EC 2.7.4.16). Catalysed by thiamine-monophosphate kinase: thiL (AAur_2479).

## Reaction sequence 17 (genes listed for only part of it)
1. L-Tryptophan => L-Formylkynurenine. L-Tryptophan + Oxygen <=> L-Formylkynurenine (R00678, EC 1.13.11.11). Catalysed by tryptophan 2,3-dioxygenase: kynA (AAur_2058).
2. L-Formylkynurenine => L-Kynurenine. Reaction R01959. No gene is listed for this step.
3. L-Kynurenine => 3-Hydroxy-L-kynurenine. Reaction R01960. No gene is listed for this step.
4. 3-Hydroxy-L-kynurenine => 3-Hydroxyanthranilate. 3-Hydroxy-L-kynurenine + H2O <=> 3-Hydroxyanthranilate + L-Alanine (R02668, EC 3.7.1.3). Catalysed by kynureninase: AAur_2057.
5. 3-Hydroxyanthranilate => 2-Amino-3-carboxymuconate semialdehyde. Reaction R02665. No gene is listed for this step.
6. 2-Amino-3-carboxymuconate semialdehyde => Quinolinate. Quinolinate + H2O <=> 2-Amino-3-carboxymuconate semialdehyde (R04293). Non-enzymatic.
7. Quinolinate => Nicotinate D-ribonucleotide. Reaction R03348 (nadC), as in step 3 of reaction sequence 3.
8. Nicotinate D-ribonucleotide => Deamino-NAD+. Reaction R03005 (nadD), as in step 4 of reaction sequence 3.
9. Deamino-NAD+ => NAD+. Reaction R00189 (nadE), as in step 5 of reaction sequence 3.

## Reaction sequence 18 (genes listed for only part of it)
1. GTP => (8S)-3',8-Cyclo-7,8-dihydroguanosine 5'-triphosphate. GTP + S-Adenosyl-L-methionine + Reduced acceptor <=> (8S)-3',8-Cyclo-7,8-dihydroguanosine 5'-triphosphate + 5'-Deoxyadenosine + L-Methionine + Acceptor (R09394, EC 4.1.99.22). Catalysed by GTP 3',8-cyclase: moaA (AAur_1574).
2. (8S)-3',8-Cyclo-7,8-dihydroguanosine 5'-triphosphate => Precursor Z. (8S)-3',8-Cyclo-7,8-dihydroguanosine 5'-triphosphate + H2O <=> Precursor Z + Diphosphate (R11372, EC 4.6.1.17). Catalysed by cyclic pyranopterin monophosphate synthase: moaC (AAur_1579).
3. Precursor Z => Molybdopterin. Precursor Z + 2 Thiocarboxy-[sulfur-carrier protein] <=> Molybdopterin + 2 Sulfur-carrier protein (R09395, EC 2.8.1.12). Catalysed by molybdopterin synthase catalytic subunit: moaE (AAur_1581).
4. Molybdopterin => Adenylated molybdopterin. Reaction R09726. No gene is listed for this step.
5. Adenylated molybdopterin => Molybdoenzyme molybdenum cofactor. Adenylated molybdopterin + Molybdate <=> Molybdoenzyme molybdenum cofactor + AMP + H2O (R09735, EC 2.10.1.1). Catalysed by molybdopterin molybdotransferase: AAur_0479, AAur_1022, moeA (AAur_1578).

## Further reactions
2,5-Diamino-6-(5-phospho-D-ribosylamino)pyrimidin-4(3H)-one => 5-Amino-6-(5'-phosphoribosylamino)uracil. 2,5-Diamino-6-(5-phospho-D-ribosylamino)pyrimidin-4(3H)-one + H2O <=> 5-Amino-6-(5'-phosphoribosylamino)uracil + Ammonia (R03459, EC 3.5.4.26). Catalysed by diaminohydroxyphosphoribosylaminopyrimidine deaminase / 5-amino-6-(5-phosphoribosylamino)uracil reductase: ribD (AAur_1826).
5-Amino-6-(5'-phosphoribosylamino)uracil => 5-Amino-6-(5'-phospho-D-ribitylamino)uracil. 5-Amino-6-(5'-phospho-D-ribitylamino)uracil + NADP+ <=> 5-Amino-6-(5'-phosphoribosylamino)uracil + NADPH + H+ (R03458, EC 1.1.1.193). Catalysed by diaminohydroxyphosphoribosylaminopyrimidine deaminase / 5-amino-6-(5-phosphoribosylamino)uracil reductase: ribD.
5-Amino-6-(1-D-ribitylamino)uracil + L-3,4-Dihydroxybutan-2-one 4-phosphate => 6,7-Dimethyl-8-(D-ribityl)lumazine. 5-Amino-6-(1-D-ribitylamino)uracil + L-3,4-Dihydroxybutan-2-one 4-phosphate <=> 6,7-Dimethyl-8-(D-ribityl)lumazine + 2 H2O + Orthophosphate (R04457, EC 2.5.1.78). Catalysed by 6,7-dimethyl-8-ribityllumazine synthase: ribH (AAur_1829).
6,7-Dimethyl-8-(D-ribityl)lumazine => Riboflavin. 2 6,7-Dimethyl-8-(D-ribityl)lumazine <=> Riboflavin + 5-Amino-6-(1-D-ribitylamino)uracil (R00066, EC 2.5.1.9). Catalysed by riboflavin synthase: ribE (AAur_1827).
Riboflavin => FMN. ATP + Riboflavin <=> ADP + FMN (R00549, EC 2.7.1.26). Catalysed by riboflavin kinase / FMN adenylyltransferase: ribF (AAur_1568).
FMN => FAD. ATP + FMN <=> Diphosphate + FAD (R00161, EC 2.7.7.2). Catalysed by riboflavin kinase / FMN adenylyltransferase: ribF.
2-Methoxy-6-all-trans-polyprenyl-1,4-benzoquinol => 5-Methoxy-2-methyl-3-(all-trans-polyprenyl)benzene-1,4-diol. S-Adenosyl-L-methionine + 2-Methoxy-6-all-trans-polyprenyl-1,4-benzoquinol <=> S-Adenosyl-L-homocysteine + 5-Methoxy-2-methyl-3-(all-trans-polyprenyl)benzene-1,4-diol (R09737, EC 2.1.1.201). Catalysed by demethylmenaquinone methyltransferase / 2-methoxy-6-polyprenyl-1,4-benzoquinol methylase: AAur_3102.
D-Fructose 6-phosphate => D-Mannose 6-phosphate. D-Mannose 6-phosphate <=> D-Fructose 6-phosphate (R00772, EC 5.3.1.8). Catalysed by mannose-6-phosphate isomerase: manA (AAur_1304).
D-Glucose 1-phosphate => UDP-glucose. UTP + D-Glucose 1-phosphate <=> Diphosphate + UDP-glucose (R00289, EC 2.7.7.9). Catalysed by UTP--glucose-1-phosphate uridylyltransferase: galU (AAur_2852), galU (AAur_pTC20227).
UDP-glucose => UDP-glucuronate. UDP-glucose + H2O + 2 NAD+ <=> UDP-glucuronate + 2 NADH + 2 H+ (R00286, EC 1.1.1.22). Catalysed by UDPglucose 6-dehydrogenase: AAur_1182, AAur_3170, AAur_4110.
L-Gulonate => L-Gulono-1,4-lactone. L-Gulono-1,4-lactone + H2O <=> L-Gulonate (R02933, EC 3.1.1.17). Catalysed by gluconolactonase: gnl (AAur_0566).
2-Oxo-3-hydroxy-4-phosphobutanoate <=> O-Phospho-4-hydroxy-L-threonine. O-Phospho-4-hydroxy-L-threonine + 2-Oxoglutarate <=> 2-Oxo-3-hydroxy-4-phosphobutanoate + L-Glutamate (R05085, EC 2.6.1.52). Catalysed by phosphoserine aminotransferase: AAur_1016.
3-Aminopropanal => beta-Alanine. 3-Aminopropanal + NAD+ + H2O <=> beta-Alanine + NADH + H+ (R00904, EC 1.2.1.3). Catalysed by aldehyde dehydrogenase (NAD+): AAur_0581, AAur_0746, AAur_1925, AAur_3070, AAur_4011, AAur_pTC20215.
8-Amino-7-(carboxyamino)nonanoate => Dethiobiotin. 8-Amino-7-(carboxyamino)nonanoate + ATP <=> Dethiobiotin + ADP + Orthophosphate (R12934, EC 6.3.3.3). Catalysed by dethiobiotin synthetase: bioD.
Dihydrolipoylprotein => Enzyme N6-(dihydrolipoyl)lysine. Dihydrolipoylprotein + Lipoyl-carrier protein E2 <=> Glycine cleavage system H + Enzyme N6-(dihydrolipoyl)lysine (R12432, EC 2.3.1.204). Catalysed by lipoyl-[GcvH]:protein N-lipoyltransferase: AAur_2320.
D-Ribose 5-phosphate + D-Glyceraldehyde 3-phosphate + L-Glutamine => Pyridoxal phosphate. D-Ribose 5-phosphate + D-Glyceraldehyde 3-phosphate + L-Glutamine <=> Pyridoxal phosphate + L-Glutamate + 3 H2O + Orthophosphate (R10089, EC 4.3.3.6). Catalysed by pyridoxal 5'-phosphate synthase pdxS subunit: AAur_0487, AAur_2306; pyridoxal 5'-phosphate synthase pdxT subunit: AAur_2301.
Chorismate => 4-Amino-4-deoxychorismate. Chorismate + L-Glutamine <=> 4-Amino-4-deoxychorismate + L-Glutamate (R01716, EC 2.6.1.85). Catalysed by para-aminobenzoate synthetase component II: AAur_0027; para-aminobenzoate synthetase: pabB (AAur_3652).
4-Amino-4-deoxychorismate => 4-Aminobenzoate. 4-Amino-4-deoxychorismate <=> 4-Aminobenzoate + Pyruvate (R05553, EC 4.1.3.38). Catalysed by 4-amino-4-deoxychorismate lyase: AAur_3654.
Heme => Heme O. Heme + H2O + trans,trans-Farnesyl diphosphate <=> Heme O + Diphosphate (R07411, EC 2.5.1.141). Catalysed by heme o synthase: cyoE (AAur_2098).
Heme O => Heme A. Heme O + H2O + 2 Acceptor <=> Heme A + 2 Reduced acceptor (R07412, EC 1.17.99.9). Catalysed by heme a synthase: AAur_2100.
GTP => 7,8-Dihydroneopterin 3'-triphosphate. GTP + H2O <=> 7,8-Dihydroneopterin 3'-triphosphate + Formate (R00424, EC 3.5.4.16). Catalysed by GTP cyclohydrolase IA: folE.
7,8-Dihydroneopterin 3'-triphosphate => 6-Pyruvoyltetrahydropterin. 7,8-Dihydroneopterin 3'-triphosphate <=> 6-Pyruvoyltetrahydropterin + Triphosphate (R04286, EC 4.2.3.12). Catalysed by 6-pyruvoyltetrahydropterin/6-carboxytetrahydropterin synthase: AAur_0790.
4-Methyl-5-(2-phosphooxyethyl)thiazole + 4-Amino-5-hydroxymethyl-2-methylpyrimidine diphosphate => Thiamin monophosphate. 4-Amino-5-hydroxymethyl-2-methylpyrimidine diphosphate + 4-Methyl-5-(2-phosphooxyethyl)thiazole <=> Diphosphate + Thiamin monophosphate (R03223, EC 2.5.1.3). Catalysed by thiamine-phosphate pyrophosphorylase: thiE.
NAD+ => NADP+. ATP + NAD+ <=> ADP + NADP+ (R00104, EC 2.7.1.23). Catalysed by NAD+ kinase: ppnK (AAur_1653).
Dihydrofolate <=> Folate. Dihydrofolate + NAD+ <=> Folate + NADH + H+ (R02235, EC 1.5.1.3). Catalysed by dihydrofolate reductase: folA.
Folate => Tetrahydrofolate. Tetrahydrofolate + 2 NAD+ <=> Folate + 2 NADH + 2 H+ (R00937, EC 1.5.1.3). Catalysed by dihydrofolate reductase: folA.
Tetrahydrofolate <=> THF-L-glutamate. ATP + Tetrahydrofolate + L-Glutamate <=> ADP + Orthophosphate + THF-L-glutamate (R00942, EC 6.3.2.17). Catalysed by dihydrofolate synthase / folylpolyglutamate synthase: folC.
Folate => Tetrahydrofolate. Tetrahydrofolate + 2 NADP+ <=> Folate + 2 NADPH + 2 H+ (R00940, EC 1.5.1.3). Catalysed by dihydrofolate reductase: folA.
Dihydrofolate <=> Folate. Dihydrofolate + NADP+ <=> Folate + NADPH + H+ (R02236, EC 1.5.1.3). Catalysed by dihydrofolate reductase: folA.
Thiamine => 5-(2-Hydroxyethyl)-4-methylthiazole + 4-Amino-5-hydroxymethyl-2-methylpyrimidine. Thiamine + H2O <=> 4-Amino-5-hydroxymethyl-2-methylpyrimidine + 5-(2-Hydroxyethyl)-4-methylthiazole + H+ (R02133, EC 3.5.99.2). Catalysed by thiaminase (transcriptional activator TenA): AAur_0504.
4-Amino-5-hydroxymethyl-2-methylpyrimidine => 4-Amino-2-methyl-5-(phosphooxymethyl)pyrimidine. ATP + 4-Amino-5-hydroxymethyl-2-methylpyrimidine <=> ADP + 4-Amino-2-methyl-5-(phosphooxymethyl)pyrimidine (R03471, EC 2.7.1.49). Catalysed by hydroxymethylpyrimidine/phosphomethylpyrimidine kinase: thiD.
Enzyme N6-(dihydrolipoyl)lysine <=> Enzyme N6-(lipoyl)lysine. Enzyme N6-(dihydrolipoyl)lysine + NAD+ <=> Enzyme N6-(lipoyl)lysine + NADH + H+ (R07618, EC 1.8.1.4). Catalysed by dihydrolipoyl dehydrogenase: lpdA (AAur_1756).
Pyridoxal <=> Pyridoxal phosphate. ATP + Pyridoxal <=> ADP + Pyridoxal phosphate (R00174, EC 2.7.1.35). Catalysed by pyridoxine kinase: AAur_0727.
L-Methionine => S-Adenosyl-L-methionine. Orthophosphate + Diphosphate + S-Adenosyl-L-methionine <=> ATP + L-Methionine + H2O (R00177, EC 2.5.1.6). Catalysed by S-adenosylmethionine synthetase: metK (AAur_2259).
Nicotinamide => Nicotinate. Nicotinamide + H2O <=> Nicotinate + Ammonia (R01268, EC 3.5.1.19). Catalysed by nicotinamidase/pyrazinamidase: AAur_2576.
Nicotinate => Nicotinate D-ribonucleotide. Nicotinate D-ribonucleotide + Diphosphate + ADP + Orthophosphate <=> Nicotinate + 5-Phospho-alpha-D-ribose 1-diphosphate + ATP + H2O + H+ (R01724, EC 6.3.4.21). Catalysed by nicotinate phosphoribosyltransferase: AAur_2575.
Pyridoxine <=> Pyridoxine phosphate. ATP + Pyridoxine <=> ADP + Pyridoxine phosphate (R01909, EC 2.7.1.35). Catalysed by pyridoxine kinase: AAur_0727.
L-Cysteine => [Enzyme]-S-sulfanylcysteine. [Enzyme]-cysteine + L-Cysteine <=> [Enzyme]-S-sulfanylcysteine + L-Alanine (R07460, EC 2.8.1.7). Catalysed by cysteine desulfurase: AAur_1325, AAur_2531, AAur_2712.
Octanoic acid => [Lipoyl-carrier protein E2]-N6-octanoyl-L-lysine. ATP + Octanoic acid + Lipoyl-carrier protein E2 <=> [Lipoyl-carrier protein E2]-N6-octanoyl-L-lysine + AMP + Diphosphate (R12429, EC 6.3.1.20). Catalysed by lipoate---protein ligase: AAur_2129.
7,8-Dihydrobiopterin => Tetrahydrobiopterin. Tetrahydrobiopterin + NADP+ <=> 7,8-Dihydrobiopterin + NADPH + H+ (R11765, EC 1.5.1.3). Catalysed by dihydrofolate reductase: folA.
THF-polyglutamate <=> THF-polyglutamate. ATP + THF-polyglutamate(n) + L-Glutamate <=> ADP + Orthophosphate + THF-polyglutamate(n+1) (R04241, EC 6.3.2.17). Catalysed by dihydrofolate synthase / folylpolyglutamate synthase: folC.

The pathway described above: Biosynthesis of cofactors - Paenarthrobacter aurescens
KEGG pathway aau01240
Class: Pathway map

## Modules complete in this genome
Tetrahydrofolate biosynthesis, GTP => THF (M00126)
Adenine ribonucleotide biosynthesis, IMP => ADP,ATP (M00049)
Pyrimidine ribonucleotide biosynthesis, UMP => UDP/UTP,CDP/CTP (M00052)
C1-unit interconversion, prokaryotes (M00140)
NAD biosynthesis, aspartate => quinolinate => NAD (M00115)
Pantothenate biosynthesis, valine/L-aspartate => pantothenate (M00119)
Coenzyme A biosynthesis, pantothenate => CoA (M00120)
Biotin biosynthesis, pimeloyl-ACP/CoA => biotin (M00123)
Siroheme biosynthesis, glutamyl-tRNA => siroheme (M00846)
Lipoic acid biosynthesis, plants and bacteria, octanoyl-ACP => dihydrolipoyl-E2/H (M00881)
Pyridoxal phosphate biosynthesis, R5P + glyceraldehyde-3P + glutamine => pyridoxal-P (M00916)
